ATP-driven transport in Mycoplasma californicum ST 6
Subsystem of EMBL GEMs Mycoplasma californicum ST 6, a genome-scale metabolic model of Mycoplasma californicum ST 6. It holds 3 reactions.
The model file names no subsystems; reactions are grouped by the subsystem or pathway that their identifiers have in BiGG, VMH, KEGG or MetaCyc, so a group may be only a fragment of its pathway.

reaction | equation | compartment | EC | gene rule | PMID
ARGabc: L-arginine transport via ABC system | ATP [cytosol] + H2O [cytosol] + L-Arginine [extracellular space] => ADP [cytosol] + L-Arginine [cytosol] + H+ [cytosol] + Phosphate [cytosol] | several | 3.6.3.21 | - | -
ASNabc: L-asparagine transport via ABC system | ATP [cytosol] + H2O [cytosol] + L-Asparagine [extracellular space] => ADP [cytosol] + L-Asparagine [cytosol] + H+ [cytosol] + Phosphate [cytosol] | several | - | - | -
LYSabc: L-lysine transport via ABC system | ATP [cytosol] + H2O [cytosol] + L-Lysine [extracellular space] => ADP [cytosol] + H+ [cytosol] + L-Lysine [cytosol] + Phosphate [cytosol] | several | 3.6.3.21 | - | -